# Propanoate metabolism - Helicobacter pylori Shi417
KEGG pathway hhr00640
Organism: Helicobacter pylori Shi417 (Prokaryotes > Bacteria > Campylobacterota > Helicobacter)
Derived from the reference map by orthology, which does not show that the pathway is active here.
Class: Metabolism > Carbohydrate metabolism

Reactions:
* (Z)-But-2-ene-1,2,3-tricarboxylate <=> (2S,3R)-3-Hydroxybutane-1,2,3-tricarboxylate. (2S,3R)-3-Hydroxybutane-1,2,3-tricarboxylate <=> (Z)-But-2-ene-1,2,3-tricarboxylate + H2O (R04425, EC 4.2.1.99). Catalysed by aconitate hydratase 2 / 2-methylisocitrate dehydratase: HPSH417_03775.
* Propanoyl-CoA => 2-Oxobutanoate. 2 Oxidized ferredoxin + 2-Oxobutanoate + CoA <=> 2 Reduced ferredoxin + Propanoyl-CoA + CO2 + 2 H+ (R01199, EC 1.2.7.1). Catalysed by pyruvate ferredoxin oxidoreductase alpha subunit: porA (HPSH417_05245); pyruvate ferredoxin oxidoreductase beta subunit: HPSH417_05250; pyruvate ferredoxin oxidoreductase delta subunit: porD (HPSH417_05240); pyruvate ferredoxin oxidoreductase gamma subunit: HPSH417_05235.
* Propanoyl phosphate <=> Propanoyl-CoA. Propanoyl-CoA + Orthophosphate <=> Propanoyl phosphate + CoA (R00921, EC 2.3.1.8). Catalysed by phosphate acetyltransferase: HPSH417_04390.
* Propanoate <=> Propanoyl phosphate. ATP + Propanoate <=> ADP + Propanoyl phosphate (R01353, EC 2.7.2.1). Catalysed by acetate kinase: HPSH417_04385.
* Acetyl-CoA => Malonyl-CoA. ATP + Acetyl-CoA + HCO3- <=> ADP + Orthophosphate + Malonyl-CoA (R00742, EC 6.4.1.2). Catalysed by acetyl-CoA carboxylase, biotin carboxylase subunit: HPSH417_05115; acetyl-CoA carboxylase carboxyl transferase subunit alpha: HPSH417_02670; acetyl-CoA carboxylase carboxyl transferase subunit beta: HPSH417_04630; acetyl-CoA carboxylase biotin carboxyl carrier protein: HPSH417_05110.

Compounds on the reference map, across all species:
Acetyl-CoA; Succinate; Thiamin diphosphate; Malonyl-CoA; Succinyl-CoA; beta-Alanine; Propanoyl-CoA; 2-Oxobutanoate; Glycerone phosphate; Propanoate; (S)-Lactate; 3-Oxopropanoate; (S)-Lactaldehyde; Propanal; Acrylic acid; Methylglyoxal; Propane-1,2-diol; (S)-Methylmalonyl-CoA; Propynoate; Lactoyl-CoA; Propenoyl-CoA; 3-Hydroxypropanoate; (R)-Methylmalonyl-CoA; Methylmalonate; 2-Methylcitrate; beta-Alanyl-CoA; Propanoyl phosphate; (Z)-But-2-ene-1,2,3-tricarboxylate; (2S,3R)-3-Hydroxybutane-1,2,3-tricarboxylate; Hydroxyacetone; 3-Hydroxypropionyl-CoA; Propane-1-ol; Propionyladenylate; 2-Hydroxybutanoic acid; 3-Oxopropionyl-CoA; (S)-Methylmalonate semialdehyde; Enzyme N6-(lipoyl)lysine; Enzyme N6-(dihydrolipoyl)lysine; 2-(alpha-Hydroxypropyl)thiamine diphosphate; Enzyme N6-(S-propyldihydrolipoyl)lysine; 2-Methyl-trans-aconitate

Related pathways:
* Glycolysis / Gluconeogenesis; Citrate cycle (TCA cycle); Glycine, serine and threonine metabolism; Cysteine and methionine metabolism; Valine, leucine and isoleucine degradation; beta-Alanine metabolism; Pyruvate metabolism; Pantothenate and CoA biosynthesis
